Cardiolipin Biosynthesis CL(18:3(6Z,9Z,12Z)/20:4(8Z,11Z,14Z,17Z)/20:4(8Z,11Z,14Z,17Z)/20:4(8Z,11Z,14Z,17Z)) (SMP0086506, PW087525)

Organism: Caenorhabditis elegans
Category: Metabolic

Summary:
Cardiolipin (CL) is an important component of the inner mitochondrial membrane where it constitutes about 20% of the total lipid composition. It is essential for the optimal function of numerous enzymes that are involved in mitochondrial energy metabolism (Wikipedia). Cardiolipin biosynthesis occurs mainly in the mitochondria, but there also exists an alternative synthesis route for CDP-diacylglycerol that takes place in the endoplasmic reticulum. This second route may supplement this pathway. All membrane-localized enzymes are coloured dark green in the image. First, dihydroxyacetone phosphate (or glycerone phosphate) from glycolysis is used by the cytosolic enzyme glycerol-3-phosphate dehydrogenase [NAD(+)] to synthesize sn-glycerol 3-phosphate. Second, the mitochondrial outer membrane enzyme glycerol-3-phosphate acyltransferase esterifies an acyl-group to the sn-1 position of sn-glycerol 3-phosphate to form 1-acyl-sn-glycerol 3-phosphate (lysophosphatidic acid or LPA). Third, the enzyme 1-acyl-sn-glycerol-3-phosphate acyltransferase converts LPA into phosphatidic acid (PA or 1,2-diacyl-sn-glycerol 3-phosphate) by esterifying an acyl-group to the sn-2 position of the glycerol backbone. PA is then transferred to the inner mitochondrial membrane to continue cardiolipin synthesis. Fourth, magnesium-dependent phosphatidate cytidylyltransferase catalyzes the conversion of PA into CDP-diacylglycerol. Fifth, CDP-diacylglycerol--glycerol-3-phosphate 3-phosphatidyltransferase synthesizes phosphatidylglycerophosphate (PGP). Sixth, phosphatidylglycerophosphatase and protein-tyrosine phosphatase dephosphorylates PGP to form phosphatidylglycerol (PG). Last, cardiolipin synthase catalyzes the synthesis of cardiolipin by transferring a phosphatidyl group from a second CDP-diacylglycerol to PG.

Reactions and transport:
1. NADH + Dihydroxyacetone phosphate + Hydrogen Ion => NAD + Glycerol 3-phosphate; catalyst: Glycerol-3-phosphate dehydrogenase [NAD(+)], cytoplasmic (gpdh-2)
2. gamma-Linolenoyl-CoA + Glycerol 3-phosphate => Coenzyme A + LPA(18:3(6Z,9Z,12Z)/0:0); catalyst: Probable glycerol-3-phosphate acyltransferase, mitochondrial (acl-6)
3. LPA(18:3(6Z,9Z,12Z)/0:0) + Eicosatetraenoyl-CoA => Coenzyme A + PA(18:3(6Z,9Z,12Z)/20:4(8Z,11Z,14Z,17Z)); catalyst: Putative 1-acyl-sn-glycerol-3-phosphate acyltransferase acl-1 (acl-1)
4. Transport: PA(18:3(6Z,9Z,12Z)/20:4(8Z,11Z,14Z,17Z)) [Mitochondrial Outer Membrane] => PA(18:3(6Z,9Z,12Z)/20:4(8Z,11Z,14Z,17Z)) [Mitochondrial Inner Membrane]
5. Cytidine triphosphate + PA(18:3(6Z,9Z,12Z)/20:4(8Z,11Z,14Z,17Z)) => CDP-DG(18:3(6Z,9Z,12Z)/20:4(8Z,11Z,14Z,17Z)) + Pyrophosphate; catalyst: Phosphatidate cytidylyltransferase (cdgs-1); EC 2.7.7.41
6. CDP-DG(18:3(6Z,9Z,12Z)/20:4(8Z,11Z,14Z,17Z)) + Glycerol 3-phosphate => Cytidine monophosphate + PGP(18:3(6Z,9Z,12Z)/20:4(8Z,11Z,14Z,17Z)); catalyst: CDP-diacylglycerol--glycerol-3-phosphate 3-phosphatidyltransferase (pgs-1); EC 2.7.8.5
7. Water + PGP(18:3(6Z,9Z,12Z)/20:4(8Z,11Z,14Z,17Z)) => PG(18:3(6Z,9Z,12Z)/20:4(8Z,11Z,14Z,17Z)) + Phosphate; catalyst: Uncharacterized protein (F13D11.3)
8. PG(18:3(6Z,9Z,12Z)/20:4(8Z,11Z,14Z,17Z)) + CDP-DG(20:4(8Z,11Z,14Z,17Z)/20:4(8Z,11Z,14Z,17Z)) => Cytidine monophosphate + CL(18:3(6Z,9Z,12Z)/20:4(8Z,11Z,14Z,17Z)/20:4(8Z,11Z,14Z,17Z)/20:4(8Z,11Z,14Z,17Z)); catalyst: Probable cardiolipin synthase (CMP-forming) (crls-1)

Linked pathways:
Glycolysis via Dihydroxyacetone phosphate

Proteins:
Probable glycerol-3-phosphate dehydrogenase 2 (gpdh-2, P34517); Probable cardiolipin synthase (CMP-forming) (crls-1, O01916); Uncharacterized protein (F13D11.3, Q19388); CDP-diacylglycerol--glycerol-3-phosphate 3-phosphatidyltransferase (pgs-1, Q9BL79); Phosphatidate cytidylyltransferase (cdgs-1, P53439); Putative 1-acyl-sn-glycerol-3-phosphate acyltransferase acl-1 (acl-1, Q93841); Probable glycerol-3-phosphate acyltransferase, mitochondrial (acl-6, Q22949)

Metabolites:
CDP-DG(18:3(6Z,9Z,12Z)/20:4(8Z,11Z,14Z,17Z)); CDP-DG(20:4(8Z,11Z,14Z,17Z)/20:4(8Z,11Z,14Z,17Z)); CL(18:3(6Z,9Z,12Z)/20:4(8Z,11Z,14Z,17Z)/20:4(8Z,11Z,14Z,17Z)/20:4(8Z,11Z,14Z,17Z)); Coenzyme A; Cytidine monophosphate; Cytidine triphosphate; Dihydroxyacetone phosphate; Eicosatetraenoyl-CoA; Glycerol 3-phosphate; Hydrogen Ion; LPA(18:3(6Z,9Z,12Z)/0:0); NAD; NADH; PA(18:3(6Z,9Z,12Z)/20:4(8Z,11Z,14Z,17Z)); PG(18:3(6Z,9Z,12Z)/20:4(8Z,11Z,14Z,17Z)); PGP(18:3(6Z,9Z,12Z)/20:4(8Z,11Z,14Z,17Z)); Phosphate; Pyrophosphate; Water; gamma-Linolenoyl-CoA